# Cardiolipin Biosynthesis CL(a-13:0/i-13:0/18:2(9Z,11Z)/i-19:0)[rac] (PW448117)

Organism: Mus musculus
Category: Metabolic
Propagated by homology from PW386413

## Reactions among these elements
1. Dihydroxyacetone phosphate + NADH => Glycerol 3-phosphate + NAD; catalysed by Glycerol-3-phosphate dehydrogenase [NAD(+)], cytoplasmic (Gpd1)
2. Anteisotridecanoyl-CoA + Glycerol 3-phosphate => Coenzyme A + LysoPA(a-13:0/0:0); catalysed by Glycerol-3-phosphate acyltransferase
3. LysoPA(a-13:0/0:0) + Isotridecanoyl-CoA => PA(a-13:0/i-13:0) + Coenzyme A; catalysed by 1-Acyl-sn-glycerol-3-phosphate acyltransferase epsilon
4. Cytidine triphosphate + PA(a-13:0/i-13:0) => Pyrophosphate + CDP-DG(a-13:0/i-13:0); catalysed by Phosphatidate cytidylyltransferase 2
5. CDP-DG(a-13:0/i-13:0) + Glycerol 3-phosphate => PGP(a-13:0/i-13:0) + Cytidine monophosphate; catalysed by CDP-diacylglycerol--glycerol-3-phosphate 3-phosphatidyltransferase, mitochondrial

## Proteins
Glycerol-3-phosphate dehydrogenase [NAD(+)], cytoplasmic (Gpd1, P13707); Glycerol-3-phosphate dehydrogenase [NAD(+)], cytoplasmic (Gpd1, Q5DTS5); 1-Acyl-sn-glycerol-3-phosphate acyltransferase epsilon (Agpat5, Q9D1E8); 1-acyl-sn-glycerol-3-phosphate acyltransferase epsilon (Agpat5, Q8CGN6); Phosphatidate cytidylyltransferase 2 (Cds2, Q99L43); Phosphatidate cytidylyltransferase 2 (Cds2, Q6NSU1); CDP-diacylglycerol--glycerol-3-phosphate 3-phosphatidyltransferase, mitochondrial (Pgs1, Q8BHF7); CDP-diacylglycerol--glycerol-3-phosphate 3-phosphatidyltransferase, mitochondrial (Pgs1, Q8R4R7); Phosphatidylglycerophosphatase and protein-tyrosine phosphatase 1 (Ptpmt1, Q66GT5); Phosphatidylglycerophosphatase and protein-tyrosine phosphatase 1 (Ptpmt1, Q9D622); Glycerol-3-phosphate acyltransferase; Cardiolipin synthase

## Genes in the diagram
Gpam, Crls1

## Metabolites
Anteisotridecanoyl-CoA; CDP-DG(18:2(9Z,11Z)/i-19:0); CDP-DG(a-13:0/i-13:0); Coenzyme A; Cytidine monophosphate; Cytidine triphosphate; Dihydroxyacetone phosphate; Glycerol 3-phosphate; Hydrogen Ion; Isotridecanoyl-CoA; LysoPA(a-13:0/0:0); NAD; NADH; PA(a-13:0/i-13:0); PG(16:0/16:0); PGP(a-13:0/i-13:0); Phosphate; Pyrophosphate; Water

## Summary
Cardiolipin (CL) is an important component of the inner mitochondrial membrane where it constitutes about 20% of the total lipid composition. It is essential for the optimal function of numerous enzymes that are involved in mitochondrial energy metabolism (Wikipedia). Cardiolipin biosynthesis occurs mainly in the mitochondria, but there also exists an alternative synthesis route for CDP-diacylglycerol that takes place in the endoplasmic reticulum. This second route may supplement this pathway. All membrane-localized enzymes are coloured dark green in the image. First, dihydroxyacetone phosphate (or glycerone phosphate) from glycolysis is used by the cytosolic enzyme glycerol-3-phosphate dehydrogenase [NAD(+)] to synthesize sn-glycerol 3-phosphate. Second, the mitochondrial outer membrane enzyme glycerol-3-phosphate acyltransferase esterifies an acyl-group to the sn-1 position of sn-glycerol 3-phosphate to form 1-acyl-sn-glycerol 3-phosphate (lysophosphatidic acid or LPA). Third, the enzyme 1-acyl-sn-glycerol-3-phosphate acyltransferase converts LPA into phosphatidic acid (PA or 1,2-diacyl-sn-glycerol 3-phosphate) by esterifying an acyl-group to the sn-2 position of the glycerol backbone. PA is then transferred to the inner mitochondrial membrane to continue cardiolipin synthesis. Fourth, magnesium-dependent phosphatidate cytidylyltransferase catalyzes the conversion of PA into CDP-diacylglycerol. Fifth, CDP-diacylglycerol--glycerol-3-phosphate 3-phosphatidyltransferase synthesizes phosphatidylglycerophosphate (PGP). Sixth, phosphatidylglycerophosphatase and protein-tyrosine phosphatase dephosphorylates PGP to form phosphatidylglycerol (PG). Last, cardiolipin synthase catalyzes the synthesis of cardiolipin by transferring a phosphatidyl group from a second CDP-diacylglycerol to PG. It requires a divalent metal cation cofactor.